pyruvate fermentation to (R)-acetoin I in an organism or community that the file does not name
Subsystem of bin.2 (chinnyy/Gapseq_sponge_MAGs), a genome-scale metabolic model of an organism or community that the file does not name. It holds 8 reactions and 3 genes.
The model file names no subsystems; reactions are grouped by the subsystem or pathway that their identifiers have in BiGG, VMH, KEGG or MetaCyc, so a group may be only a fragment of its pathway.

- NAD + (-)-acetoin ⇌ H+ + NADH + DTYL in the cytosol. (R)-Acetoin:NAD+ oxidoreductase (EC 1.1.1.303), encoded by contig_16_481352_482224.
- 2 Pyruvate + H+ → CO2 + ALCTT in the cytosol. pyruvate:pyruvate acetaldehydetransferase (decarboxylating) (EC 2.2.1.6, 4.1.3.18), encoded by contig_16_1102198_1103424 and contig_16_2005801_2007417. KEGG R00006; MetaNetX MNXR106335.
- ALCTT + TPP ⇌ Pyruvate + 2-Hydroxyethyl-ThPP in the cytosol. 2-Acetolactate pyruvate-lyase (carboxylating) (EC 2.2.1.6, 4.1.3.18), encoded by contig_16_1102198_1103424 and contig_16_2005801_2007417. KEGG R03050; MetaNetX MNXR107912.
- Pyruvate + H+ + TPP → CO2 + 2-Hydroxyethyl-ThPP in the cytosol. pyruvate:thiamin diphosphate acetaldehydetransferase (decarboxylating) (EC 2.2.1.6, 4.1.3.18), encoded by contig_16_1102198_1103424 and contig_16_2005801_2007417. KEGG R00014; MetaNetX MNXR102428.
- 2-Hydroxyethyl-ThPP + 2-Oxobutyrate ⇌ TPP + 2-Aceto-2-hydroxybutanoate in the cytosol. (S)-2-Aceto-2-hydroxybutanoate pyruvate-lyase (carboxylating) (EC 2.2.1.6, 4.1.3.18), encoded by contig_16_1102198_1103424 and contig_16_2005801_2007417.
- TPP + (2S)-2-hydroxy-2-methyl-3-oxobutanoate ⇌ Pyruvate + 2-Hydroxyethyl-ThPP in the cytosol. (S)-2-Acetolactate pyruvate-lyase (carboxylating) (EC 2.2.1.6, 4.1.3.18), encoded by contig_16_1102198_1103424 and contig_16_2005801_2007417.
- Pyruvate + H+ + 2-Oxobutyrate → CO2 + 2-Aceto-2-hydroxybutanoate in the cytosol. pyruvate:2-oxobutanoate acetaldehydetransferase (decarboxylating) (EC 2.2.1.6, 4.1.3.18), encoded by contig_16_1102198_1103424 and contig_16_2005801_2007417.
- 2 Pyruvate + H+ → CO2 + (2S)-2-hydroxy-2-methyl-3-oxobutanoate in the cytosol. pyruvate:pyruvate acetaldehydetransferase (decarboxylating) (EC 2.2.1.6, 4.1.3.18), encoded by contig_16_1102198_1103424 and contig_16_2005801_2007417.

Genes: contig_16_1102198_1103424, contig_16_2005801_2007417, contig_16_481352_482224